AGORA 1.03 Capnocytophaga granulosa ATCC 51502: genome-scale metabolic model of Capnocytophaga granulosa ATCC 51502
AGORA reconstructs the metabolism of human gut microbes semi-automatically (Magnusdottir et al. 2017, PMID 27893703).

The model has 1038 reactions, 956 metabolites and 528 genes. Metabolites by compartment: cytosol 867, extracellular space 89.

Subsystems (reactions, genes):
- Fatty acid synthesis: 123, 17
- Glycerophospholipid metabolism: 114, 13
- Exchange/demand reaction: 96, 97
- Transport, extracellular: 94, 28
- Nucleotide interconversion: 67, 30
- Lipopolysaccharide biosynthesis: 30, 13
- Cell wall biosynthesis: 29, 14
- Folate metabolism: 29, 20
- Valine, leucine, and isoleucine metabolism: 22, 8
- Glycolysis/gluconeogenesis: 22, 23
- Citric acid cycle: 20, 17
- Methionine and cysteine metabolism: 20, 16
- Peptide metabolism: 18, 2
- Ubiquinone and other terpenoid-quinone biosynthesis: 16, 9
- Glycine, serine, alanine, and threonine metabolism: 16, 18
- Vitamin B2 metabolism: 15, 12
- Pyrimidine synthesis: 15, 15
- Vitamin B6 metabolism: 14, 12
- NAD metabolism: 14, 12
- Pyruvate metabolism: 13, 12
- Pentose phosphate pathway: 12, 13
- CoA synthesis: 11, 9
- Purine synthesis: 11, 10
- Pyrimidine catabolism: 11, 9
- Phenylalanine metabolism: 10, 10
- Arginine and proline metabolism: 9, 7
- Propanoate metabolism: 8, 9
- Vitamin B12 metabolism: 8, 2
- Aminosugar metabolism: 8, 8
- Tryptophan metabolism: 8, 6
- Reactions with no subsystem: 8, 11
- Terpenoid backbone biosynthesis: 8, 1
- Lysine metabolism: 7, 4
- Purine catabolism: 7, 6
- Pentose and glucuronate interconversions: 7, 8
- Alanine and aspartate metabolism: 7, 10
- Starch and sucrose metabolism: 7, 4
- Fructose and mannose metabolism: 7, 7
- Nitrogen metabolism: 7, 12
- Biotin metabolism: 6, 7
- Heme synthesis: 6, 5
- Glutathione metabolism: 5, 4
- Sulfur metabolism: 5, 7
- Urea cycle: 4, 3
- Oxidative phosphorylation: 4, 5
- Galactose metabolism: 4, 4
- Squalene and cholesterol synthesis: 4, 5
- Glutamate metabolism: 4, 4
- Tyrosine metabolism: 4, 3
- Butanoate metabolism: 3, 2
- Nucleotide salvage pathway: 3, 2
- Tetrahydrobiopterin metabolism: 3, 3
- Others: 3, 3
- Histidine metabolism: 3, 3
- Unassigned: 3, 2
- Thiamine metabolism: 3, 2
- Aminobenzoate degradation: 2, 2
- beta-Alanine metabolism: 2, 2
- Fatty acid oxidation: 2, 8
- Cholesterol metabolism: 2, 2
- Nucleotide sugar metabolism: 2, 3
- tRNA Charging: 2, 2
- Miscellaneous: 2, 1
- Plant polysaccharide degradation: 2, 1
- Selenoamino acid metabolism: 2, 2
- ROS detoxification: 2, 5
- Ascorbate and aldarate metabolism: 1, 1
- Biosynthesis of siderophore group nonribosomal peptides: 1, 1
- O-Glycan degradation: 1, 1

Biomass reaction biomass279: 0.0030965 10-Formyltetrahydrofolate + 0.0030965 2-Demethylmenaquinone 8 + 0.0030965 5-Methyltetrahydrofolate + 0.0030965 acyl carrier protein + 0.025011 Peptidoglycan polymer (n subunits) + 0.0030965 Adenosylcobalamin + 0.42793 L-alanine + 0.0030965 S-Adenosyl-L-methionine + 0.2467 L-argininium(1+) + 0.20083 L-asparagine + 0.20083 L-aspartate(1-) + 40.1102 ATP + 0.0030965 calcium(2+) + 0.0030965 Chloride + 0.010648 cardiolipin (tetraoctadecanoyl, n-C18:0) + 0.010648 cardiolipin (14-methyl-hexadecanoyl, anteiso-C17) + 0.010648 cardiolipin (15-methyl-hexadecanoyl, iso-C17) + 0.0030965 Coenzyme A + 0.0030965 Co2+ + 0.025011 core oligosaccharide lipid A + 0.084104 CTP + 0.0030965 Cu2+ + 0.076146 L-cysteine + 0.018755 dATP + 0.01329 dCTP + 0.01329 dGTP + DNA replication + 0.018755 dTTP + 0.0030965 Flavin adenine dinucleotide oxidized + 0.0030965 Fe2+ + 0.0030965 Fe3+ + 0.21909 L-glutamine + 0.21909 L-glutamate(1-) + 0.50987 Glycine + 0.0030965 Reduced glutathione + 0.13541 GTP + 35.5403 Water + 0.079264 L-histidine + 0.2418 L-isoleucine + 0.0030965 potassium + 0.37539 L-leucine + 0.28544 L-lysinium(1+) + 0.1278 L-methionine + 0.0030965 magnesium + 0.0030965 Mn2+ + 0.0030965 Menaquinone 8 + 0.0030965 Nicotinamide adenine dinucleotide + 0.0030965 Nicotinamide adenine dinucleotide phosphate + 0.010648 phosphatidylethanolamine (dioctadecanoyl, n-C18:0) + 0.010648 Phosphatidylethanolamine (14-methyl-hexadecanoyl, anteiso-C17) + 0.010648 Phosphatidylethanolamine (15-methyl-hexadecanoyl, iso-C17) + 0.010648 Phosphatidylglycerol (dioctadecanoyl, n-C18:0) + 0.010648 Phosphatidylglycerol (14-methyl-hexadecanoyl, anteiso-C17) + 0.010648 Phosphatidylglycerol (15-methyl-hexadecanoyl, iso-C17) + 0.15452 L-phenylalanine + 0.0030965 Protoheme + 0.18435 L-proline + Protein biosynthesis + 0.0030965 Putrescine + 0.0030965 Pyridoxal 5-phosphate + 0.0030965 Ubiquinone-8 + 0.0030965 Riboflavin + RNA transcription + 0.17946 L-serine + 0.0030965 Siroheme + 0.0030965 sulfate + 0.0030965 Spermidine + 0.0030965 5,6,7,8-Tetrahydrofolate + 0.0030965 Thiamine diphosphate + 0.21107 L-threonine + 0.047202 L-tryptophan + 0.12068 L-tyrosine + 0.025011 Undecaprenyl diphosphate + 0.090832 UTP + 0.35223 L-valine + 0.0030965 Zinc => 0.025011 Peptidoglycan polymer (n-1 subunits) + 40 ADP + 0.0030965 apoprotein + Produced biomass + 0.0030965 Cobinamide + 0.0030965 5,6-Dimethylbenzimidazole + 40 proton + 39.9969 hydrogenphosphate + 0.48461 Diphosphate